The Consensus Genome-Scale Metabolic Model of Yeast (hongzhonglu/digital_cell_course): Propanoate metabolism
Organism: Saccharomyces cerevisiae S288C
4 reactions and 3 genes.

1. 2-methylcitrate synthase (r_0028), EC 2.3.3.1
   H2O + oxaloacetate + propionyl-CoA => 2-methylcitrate + CoA + H+  (mitochondrion)
   Genes: CIT3
   Evidence: PMID 16332871
   KEGG R00931; MetaNetX MNXR101417

2. aconitase (r_0117), EC 4.2.1.79
   2-methylcitrate <=> (2S,3R)-3-hydroxybutane-1,2,3-tricarboxylic acid  (mitochondrion)
   Genes: PDH1
   Evidence: PMID 16332871
   MetaNetX MNXR95385

3. methylisocitrate lyase (r_0734), EC 4.1.3.30
   (2S,3R)-3-hydroxybutane-1,2,3-tricarboxylic acid => pyruvate + succinate  (mitochondrion)
   Genes: ICL2
   Evidence: PMID 16332871
   KEGG R00409; MetaNetX MNXR101415

4. methylglyoxal synthase (r_1936)
   dihydroxyacetone phosphate => methylglyoxal + phosphate  (cytoplasm)
   KEGG R01016; MetaNetX MNXR101551

Genes: CIT3, PDH1, ICL2